S52_minglc_871_04-11-2021 (andreas-wagner-uzh/community-assembly-2022): Alanine, aspartate and glutamate metabolism
Organism: an organism or community that the file does not name
3 reactions.
The model file names no subsystems; reactions are grouped by the subsystem or pathway that their identifiers have in BiGG, VMH, KEGG or MetaCyc, so a group may be only a fragment of its pathway.

- 2 H2O + NADP + 1pyr5c => NADPH + L-Glutamate + H+ in the cytosol. L-1-Pyrroline-5-carboxylate:NAD+ oxidoreductase, no gene assigned.
- H2O + L-Asparagine => NH3 + L-Aspartate in the cytosol. L-Asparagine amidohydrolase, no gene assigned.
- L-Aspartate => CO2 + L-Alanine in the cytosol. L-Aspartate 4-carboxy-lyase, no gene assigned.